AGORA2 Bacillus cereus Rock3 44: Starch and sucrose metabolism
Organism: Bacillus cereus Rock3 44
18 reactions and 8 genes.

1. Alpha-Amylase, Extracellular (Strch1 -> Strch2) (AMY1e)
   8 Water + starch, structure 1 (1,6-{7[1,4-Glc], 4[1,4-Glc]}) => 8 D-glucose + starch, structure 2 (1,6-{2[1,4-Glc], [1,4-Glc]})  (extracellular space)

2. Oligo-1, 6-Glucosidase (Strch2 ->Strch3), Extracellular (O16G2e)
   Water + starch, structure 2 (1,6-{2[1,4-Glc], [1,4-Glc]}) => D-glucose + Maltose  (extracellular space)

3. Alpha-Amylase, Extracellular (Glygn2 -> Glygn4) (AMY2e)
   glycogen, structure 2 (glycogenin-1,6-{7[1,4-Glc], 4[1,4-Glc]}) + 8 Water => 8 D-glucose + glycogen, structure 4 (glycogenin-1,6-{2[1,4-Glc], [1,4-Glc]})  (extracellular space)

4. Oligo-1, 6-Glucosidase (Glygn4 -> Glygn5), Extracellular (O16G1e)
   glycogen, structure 4 (glycogenin-1,6-{2[1,4-Glc], [1,4-Glc]}) + Water => D-glucose + glycogen, structure 5 (glycogenin-2[1,4-Glc])  (extracellular space)

5. Glucoamylase, Extracellular (Glygn5 -> Malt) (GAMYe)
   glycogen, structure 5 (glycogenin-2[1,4-Glc]) + Water => Tyr-194 of apo-glycogenin protein (primer for glycogen synthesis) + Maltose  (extracellular space)

6. Maltodextrin glucosidase (dextrin) (DEXTRINASE), EC 3.2.1.20
   Dextrin + 5 Water => 6 D-glucose  (cytosol)
   Genes: BCERE0022_RS15845

7. glycogen synthase (ADPGlc) (GLCS1), EC 2.4.1.21
   ADP alpha-D-glucoside(2-) => ADP + Glycogen + proton  (cytosol)
   Genes: BCERE0022_RS19465

8. glycogen phosphorylase (GLCP)
   Glycogen + hydrogenphosphate => D-Glucose 1-phosphate  (cytosol)
   Genes: BCERE0022_RS19470

9. Isomaltose 6-alpha-D-glucanohydrolase (ISOMALT), EC 3.2.1.10
   Water + Isomaltose, Brachiose => 2 D-glucose  (cytosol)
   Genes: BCERE0022_RS15845

10. Maltodextrin glucosidase (maltoheptaose) (MLTG5), EC 3.2.1.1
   Water + maltoheptaose => D-glucose + Maltohexaose  (cytosol)
   Genes: BCERE0022_RS15845

11. Maltodextrin glucosidase (maltohexaose) (MLTG4), EC 3.2.1.1
   Water + Maltohexaose => D-glucose + maltopentaose  (cytosol)
   Genes: BCERE0022_RS15845

12. Maltodextrin glucosidase (maltopentaose) (MLTG3), EC 3.2.1.1
   Water + maltopentaose => D-glucose + Maltotetraose  (cytosol)
   Genes: BCERE0022_RS15845

13. Maltodextrin glucosidase (maltotetraose) (MLTG2), EC 3.2.1.1
   Water + Maltotetraose => D-glucose + maltotriose  (cytosol)
   Genes: BCERE0022_RS15845

14. Maltodextrin Glucosidase (Maltotriose) (MLTG1), EC 3.2.1.20
   Water + maltotriose => D-glucose + Maltose  (cytosol)
   Genes: BCERE0022_RS15845

15. Alpha-Glucosidase (MALT), EC 3.2.1.20
   Water + Maltose => 2 D-glucose  (cytosol)
   Genes: BCERE0022_RS15845 or BCERE0022_RS01730

16. maltose O-acetyltransferase (MALTATr), EC 2.3.1.79
   Acetyl-CoA + Maltose <=> Acetyl-maltose + Coenzyme A  (cytosol)
   Genes: BCERE0022_RS18560 or BCERE0022_RS13005

17. trehalose-6-phosphate hydrolase (TRE6PH), EC 3.2.1.93
   Water + alpha,alpha-Trehalose 6-phosphate => D-Glucose 6-phosphate + D-glucose  (cytosol)
   Genes: BCERE0022_RS02740

18. Alpha, Alpha-Trehalase (TREH), EC 3.2.1.28
   Water + Trehalose => 2 D-glucose  (cytosol)
   Genes: BCERE0022_RS17850

Genes: BCERE0022_RS15845, BCERE0022_RS19470, BCERE0022_RS19465, BCERE0022_RS01730, BCERE0022_RS18560, BCERE0022_RS13005, BCERE0022_RS02740, BCERE0022_RS17850